One subsystem of Path2Models BMID000000140489, a genome-scale metabolic model of Cyclobacterium marinum (strain ATCC 25205 / DSM 745): 2 reactions and 3 genes.
The model assigns no subsystems; reactions are grouped by the KEGG pathway of their KEGG reaction, so a group may be only a fragment of its pathway. Arrows are two-way because the pipeline did not curate directions.

reaction | equation | compartment | EC | gene rule | PMID
Acylneuraminyl hydrolase | H2O + GM4 <-> H(+) + N-acetylneuraminate + D-galactosyl-N-acylsphingosine | intracellular | 3.2.1.18 | Cycma_3733 or Cycma_3805 | -
Sulfatide sulfohydrolase | 2 H(+) + D-galactosyl-N-acylsphingosine + sulfate <-> galactosylceramide sulfate + H2O | intracellular | 3.1.6.1, 3.1.6.8 | Cycma_1835 | -

Subsystem: Sphingolipid metabolism